# Microbial metabolism in diverse environments - Mycobacterium avium 104 (part 3 of 3)
KEGG pathway mav01120
Organism: Mycobacterium avium 104 (Prokaryotes > Bacteria > Actinomycetota > Mycobacterium)
Genes are placed on KEGG's reference pathway by orthology. The organism may not use every step.

Further reactions:
N-Succinyl-LL-2,6-diaminoheptanedioate <=> LL-2,6-Diaminoheptanedioate. N-Succinyl-LL-2,6-diaminoheptanedioate + H2O <=> Succinate + LL-2,6-Diaminoheptanedioate (R02734, EC 3.5.1.18). Catalysed by succinyl-diaminopimelate desuccinylase: dapE (MAV_1349).
LL-2,6-Diaminoheptanedioate <=> meso-2,6-Diaminoheptanedioate (R02735, EC 5.1.1.7). Catalysed by diaminopimelate epimerase: dapF (MAV_3619).
meso-2,6-Diaminoheptanedioate <=> L-Lysine. meso-2,6-Diaminoheptanedioate <=> L-Lysine + CO2 (R00451, EC 4.1.1.20). Catalysed by diaminopimelate decarboxylase: lysA (MAV_1160), lysA (MAV_1508).
L-Fuculose 1-phosphate <=> (S)-Lactaldehyde + Glycerone phosphate. L-Fuculose 1-phosphate <=> Glycerone phosphate + (S)-Lactaldehyde (R02262, EC 4.1.2.17). Catalysed by L-fuculose-phosphate aldolase: MAV_3452, MAV_4439.
2-Hydroxycyclohexan-1-one <=> 1-Oxa-2-oxo-3-hydroxycycloheptane. NADPH + 2-Hydroxycyclohexan-1-one + H+ + Oxygen <=> NADP+ + 1-Oxa-2-oxo-3-hydroxycycloheptane + H2O (R06622, EC 1.14.13.22). Catalysed by cyclohexanone monooxygenase: MAV_5119, MAV_5206.
2-Carboxy-2,5-dihydro-5-oxofuran-2-acetate <=> 3-Carboxy-cis,cis-muconate (R03307, EC 5.5.1.2). Catalysed by 3-carboxy-cis,cis-muconate cycloisomerase: pcaB (MAV_3504).
2-Carboxy-2,5-dihydro-5-oxofuran-2-acetate <=> 2-Oxo-2,3-dihydrofuran-5-acetate. 2-Carboxy-2,5-dihydro-5-oxofuran-2-acetate <=> 2-Oxo-2,3-dihydrofuran-5-acetate + CO2 (R03470, EC 4.1.1.44). Catalysed by 4-carboxymuconolactone decarboxylase: pcaC (MAV_0716), pcaC (MAV_3552), pcaC (MAV_3958).
D-Allose 6-phosphate <=> D-Allulose 6-phosphate (R09030, EC 5.3.1.6). Catalysed by ribose 5-phosphate isomerase B: MAV_1707.
3-Hydroxy-3-(4-methylpent-3-en-1-yl)glutaryl-CoA <=> 7-Methyl-3-oxo-6-octenoyl-CoA. 3-Hydroxy-3-(4-methylpent-3-en-1-yl)glutaryl-CoA <=> 7-Methyl-3-oxo-6-octenoyl-CoA + Acetate (R08090, EC 4.1.3.4). Catalysed by hydroxymethylglutaryl-CoA lyase: MAV_4025.
7-Methyl-3-oxo-6-octenoyl-CoA <=> 5-Methylhex-4-enoyl-CoA + Acetyl-CoA. 7-Methyl-3-oxo-6-octenoyl-CoA + CoA <=> 5-Methylhex-4-enoyl-CoA + Acetyl-CoA (R08091, EC 2.3.1.16). Catalysed by acetyl-CoA acyltransferase: MAV_0604, MAV_0615, MAV_1863, MAV_2127, MAV_5069, MAV_0909, MAV_1276, MAV_3681, MAV_4185.
(2E)-5-Methylhexa-2,4-dienoyl-CoA <=> 3-Hydroxy-5-methylhex-4-enoyl-CoA. (2E)-5-Methylhexa-2,4-dienoyl-CoA + H2O <=> 3-Hydroxy-5-methylhex-4-enoyl-CoA (R08093, EC 4.2.1.17). Catalysed by enoyl-CoA hydratase: MAV_1195, MAV_1678, MAV_3307, MAV_3904; 3-hydroxyacyl-CoA dehydrogenase / enoyl-CoA hydratase / 3-hydroxybutyryl-CoA epimerase: MAV_0981, MAV_2701.
3-Hydroxy-5-methylhex-4-enoyl-CoA <=> 5-Methyl-3-oxo-4-hexenoyl-CoA. 3-Hydroxy-5-methylhex-4-enoyl-CoA + NAD+ <=> 5-Methyl-3-oxo-4-hexenoyl-CoA + NADH + H+ (R08094, EC 1.1.1.35). Catalysed by 3-hydroxyacyl-CoA dehydrogenase / enoyl-CoA hydratase / 3-hydroxybutyryl-CoA epimerase: MAV_0981, MAV_2701.
5-Methyl-3-oxo-4-hexenoyl-CoA <=> 3-Methylcrotonyl-CoA. 5-Methyl-3-oxo-4-hexenoyl-CoA + CoA <=> 3-Methylcrotonyl-CoA + Acetyl-CoA (R08095, EC 2.3.1.16). Catalysed by acetyl-CoA acyltransferase: MAV_0604, MAV_0615, MAV_1863, MAV_2127, MAV_5069, MAV_0909, MAV_1276, MAV_3681, MAV_4185.
O-Phospho-L-serine <=> 3-Phosphonooxypyruvate. O-Phospho-L-serine + 2-Oxoglutarate <=> 3-Phosphonooxypyruvate + L-Glutamate (R04173, EC 2.6.1.52). Catalysed by phosphoserine aminotransferase: MAV_1012.
2,3,4,5-Tetrahydrodipicolinate <=> (2S,4S)-4-Hydroxy-2,3,4,5-tetrahydrodipicolinate. 2,3,4,5-Tetrahydrodipicolinate + NAD+ + H2O <=> (2S,4S)-4-Hydroxy-2,3,4,5-tetrahydrodipicolinate + NADH + H+ (R04198, EC 1.17.1.8). Catalysed by 4-hydroxy-tetrahydrodipicolinate reductase: dapB (MAV_3662), dapB (MAV_3665).
2,3,4,5-Tetrahydrodipicolinate <=> (2S,4S)-4-Hydroxy-2,3,4,5-tetrahydrodipicolinate. 2,3,4,5-Tetrahydrodipicolinate + NADP+ + H2O <=> (2S,4S)-4-Hydroxy-2,3,4,5-tetrahydrodipicolinate + NADPH + H+ (R04199, EC 1.17.1.8). Catalysed by 4-hydroxy-tetrahydrodipicolinate reductase: dapB.
Protoanemonin <=> cis-Acetylacrylate. Protoanemonin + H2O <=> cis-Acetylacrylate (R05510, EC 3.1.1.45). Catalysed by carboxymethylenebutenolidase: MAV_0487, MAV_2443, MAV_3654.
2,3,4,5-Tetrahydrodipicolinate <=> N-Succinyl-2-L-amino-6-oxoheptanedioate. Succinyl-CoA + 2,3,4,5-Tetrahydrodipicolinate + H2O <=> CoA + N-Succinyl-2-L-amino-6-oxoheptanedioate (R04365, EC 2.3.1.117). Catalysed by 2,3,4,5-tetrahydropyridine-2,6-dicarboxylate N-succinyltransferase: MAV_1345.
N-Succinyl-LL-2,6-diaminoheptanedioate <=> N-Succinyl-2-L-amino-6-oxoheptanedioate. N-Succinyl-LL-2,6-diaminoheptanedioate + 2-Oxoglutarate <=> N-Succinyl-2-L-amino-6-oxoheptanedioate + L-Glutamate (R04475, EC 2.6.1.17). Catalysed by acetylornithine/N-succinyldiaminopimelate aminotransferase: argD (MAV_3115); N-succinyldiaminopimelate aminotransferase: MAV_0979.
cis-4-Carboxymethylenebut-2-en-4-olide <=> 2-Maleylacetate. cis-4-Carboxymethylenebut-2-en-4-olide + H2O <=> 2-Maleylacetate (R03893, EC 3.1.1.45). Catalysed by carboxymethylenebutenolidase: MAV_0487, MAV_2443, MAV_3654.
1,2-Dichloroethane <=> 2-Chloroethanol. 1,2-Dichloroethane + H2O <=> 2-Chloroethanol + Hydrochloric acid (R05284, EC 3.8.1.5). Catalysed by haloalkane dehalogenase: MAV_0357, MAV_2130.
Chloroacetaldehyde <=> Chloroacetic acid. Chloroacetaldehyde + NAD+ + H2O <=> Chloroacetic acid + NADH + H+ (R05286, EC 1.2.1.3). Catalysed by aldehyde dehydrogenase (NAD+): MAV_0713, MAV_0944, MAV_1275, MAV_1340, MAV_1643, MAV_1825, MAV_1922, MAV_1944, MAV_2564, MAV_2647, MAV_4946, MAV_5095, MAV_5147, MAV_5202.
Chloroacetic acid <=> Glycolate. Chloroacetic acid + H2O <=> Glycolate + Hydrochloric acid (R05287, EC 3.8.1.2). Catalysed by 2-haloacid dehalogenase: dehII (MAV_2690).
trans-1,3-Dichloropropene <=> trans-3-Chloro-2-propene-1-ol. trans-1,3-Dichloropropene + H2O <=> trans-3-Chloro-2-propene-1-ol + Hydrochloric acid (R05367, EC 3.8.1.5). Catalysed by haloalkane dehalogenase: MAV_0357, MAV_2130.
trans-3-Chloro-2-propene-1-ol <=> trans-3-Chloroallyl aldehyde. trans-3-Chloro-2-propene-1-ol + NAD+ <=> trans-3-Chloroallyl aldehyde + NADH + H+ (R05233, EC 1.1.1.1). Catalysed by alcohol dehydrogenase: MAV_5022; S-(hydroxymethyl)glutathione dehydrogenase / alcohol dehydrogenase: MAV_0705; alcohol dehydrogenase, propanol-preferring: MAV_2857.
trans-3-Chloroallyl aldehyde <=> trans-3-Chloroacrylic acid. trans-3-Chloroallyl aldehyde + H2O <=> trans-3-Chloroacrylic acid + 2 H+ (R05237, EC 1.2.1.3). Catalysed by aldehyde dehydrogenase (NAD+): MAV_0713, MAV_0944, MAV_1275, MAV_1340, MAV_1643, MAV_1825, MAV_1922, MAV_1944, MAV_2564, MAV_2647, MAV_4946, MAV_5095, MAV_5147, MAV_5202.
cis-1,3-Dichloropropene <=> cis-3-Chloro-2-propene-1-ol. cis-1,3-Dichloropropene + H2O <=> cis-3-Chloro-2-propene-1-ol + Hydrochloric acid (R05368, EC 3.8.1.5). Catalysed by haloalkane dehalogenase: MAV_0357, MAV_2130.
cis-3-Chloro-2-propene-1-ol <=> cis-3-Chloroallyl aldehyde. cis-3-Chloro-2-propene-1-ol + NAD+ <=> cis-3-Chloroallyl aldehyde + NADH + H+ (R05234, EC 1.1.1.1). Catalysed by alcohol dehydrogenase: MAV_5022; S-(hydroxymethyl)glutathione dehydrogenase / alcohol dehydrogenase: MAV_0705; alcohol dehydrogenase, propanol-preferring: MAV_2857.
cis-3-Chloroallyl aldehyde <=> cis-3-Chloroacrylic acid. cis-3-Chloroallyl aldehyde + H2O <=> cis-3-Chloroacrylic acid + 2 H+ (R05238, EC 1.2.1.3). Catalysed by aldehyde dehydrogenase (NAD+): MAV_0713, MAV_0944, MAV_1275, MAV_1340, MAV_1643, MAV_1825, MAV_1922, MAV_1944, MAV_2564, MAV_2647, MAV_4946, MAV_5095, MAV_5147, MAV_5202.
1,3,4,6-Tetrachloro-1,4-cyclohexadiene <=> 2,4,5-Trichloro-2,5-cyclohexadiene-1-ol. 1,3,4,6-Tetrachloro-1,4-cyclohexadiene + H2O <=> 2,4,5-Trichloro-2,5-cyclohexadiene-1-ol + Hydrochloric acid (R05369, EC 3.8.1.5). Catalysed by haloalkane dehalogenase: MAV_0357, MAV_2130.
2,4,5-Trichloro-2,5-cyclohexadiene-1-ol <=> 2,5-Dichloro-2,5-cyclohexadiene-1,4-diol. 2,4,5-Trichloro-2,5-cyclohexadiene-1-ol + H2O <=> 2,5-Dichloro-2,5-cyclohexadiene-1,4-diol + Hydrochloric acid (R05370, EC 3.8.1.5). Catalysed by haloalkane dehalogenase: MAV_0357, MAV_2130.
2,4-Dichlorophenoxyacetate <=> 2,4-Dichlorophenol. 2,4-Dichlorophenoxyacetate + 2-Oxoglutarate + Oxygen <=> 2,4-Dichlorophenol + Glyoxylate + Succinate + CO2 (R05419, EC 1.14.11.-). Catalysed by 2,4-dichlorophenoxyacetate dioxygenase: MAV_0235.
Phenylacetaldehyde <=> Phenylacetic acid. Phenylacetaldehyde + NAD+ + H2O <=> Phenylacetic acid + NADH + H+ (R02536, EC 1.2.1.39). Catalysed by phenylacetaldehyde dehydrogenase: MAV_2101.
Benzoylacetyl-CoA <=> Benzoyl-CoA. Benzoylacetyl-CoA + CoA <=> Benzoyl-CoA + Acetyl-CoA (R05506, EC 2.3.1.16). Catalysed by acetyl-CoA acyltransferase: MAV_0604, MAV_0615, MAV_1863, MAV_2127, MAV_5069, MAV_0909, MAV_1276, MAV_3681, MAV_4185.
3-(2,3-Dihydroxyphenyl)propanoate <=> 2-Hydroxy-6-oxonona-2,4-diene-1,9-dioate. 3-(2,3-Dihydroxyphenyl)propanoate + Oxygen <=> 2-Hydroxy-6-oxonona-2,4-diene-1,9-dioate (R04376, EC 1.13.11.16). Catalysed by 2,3-dihydroxyphenylpropionate 1,2-dioxygenase: MAV_1947, MAV_2652.
3-(3-Hydroxyphenyl)propanoic acid <=> 3-(2,3-Dihydroxyphenyl)propanoate. 3-(3-Hydroxyphenyl)propanoic acid + Oxygen + NADH + H+ <=> 3-(2,3-Dihydroxyphenyl)propanoate + H2O + NAD+ (R06786, EC 1.14.13.127). Catalysed by 3-(3-hydroxy-phenyl)propionate hydroxylase: MAV_0878, MAV_1804, MAV_2518.
Phenylpropanoate <=> cis-3-(Carboxy-ethyl)-3,5-cyclo-hexadiene-1,2-diol. Phenylpropanoate + Oxygen + NADH + H+ <=> cis-3-(Carboxy-ethyl)-3,5-cyclo-hexadiene-1,2-diol + NAD+ (R06782, EC 1.14.12.19). Catalysed by 3-phenylpropionate/trans-cinnamate dioxygenase ferredoxin reductase component: MAV_2849.
4-Chlorophenoxyacetate <=> 4-Chlorophenol. 4-Chlorophenoxyacetate + 2-Oxoglutarate + Oxygen <=> 4-Chlorophenol + Glyoxylate + Succinate + CO2 (R05493, EC 1.14.11.-). Catalysed by 2,4-dichlorophenoxyacetate dioxygenase: MAV_0235.
cis-2-Chloro-4-carboxymethylenebut-2-en-1,4-olide <=> 2-Chloromaleylacetate. cis-2-Chloro-4-carboxymethylenebut-2-en-1,4-olide + H2O <=> 2-Chloromaleylacetate (R05511, EC 3.1.1.45). Catalysed by carboxymethylenebutenolidase: MAV_0487, MAV_2443, MAV_3654.
trans-4-Carboxymethylenebut-2-en-4-olide <=> 2-Maleylacetate. trans-4-Carboxymethylenebut-2-en-4-olide + H2O <=> 2-Maleylacetate (R06838, EC 3.1.1.45). Catalysed by carboxymethylenebutenolidase: MAV_0487, MAV_2443, MAV_3654.
Biuret <=> Urea-1-carboxylate. Biuret + H2O <=> Urea-1-carboxylate + Ammonia (R05563, EC 3.5.1.84). Catalysed by biuret amidohydrolase: MAV_1602.
(R)-Limonene <=> Limonene-1,2-epoxide. (R)-Limonene + NADH + Oxygen + H+ <=> Limonene-1,2-epoxide + NAD+ + H2O (R06398, EC 1.14.13.107). Catalysed by limonene 1,2-monooxygenase: MAV_0538, MAV_2779.
Limonene-1,2-epoxide <=> Limonene-1,2-diol. Limonene-1,2-epoxide + H2O <=> Limonene-1,2-diol (R05784, EC 3.3.2.8). Catalysed by limonene-1,2-epoxide hydrolase: MAV_3633.
2,5-Dichloro-carboxymethylenebut-2-en-4-olide <=> 2,5-Dichloro-4-oxohex-2-enedioate. 2,5-Dichloro-carboxymethylenebut-2-en-4-olide + H2O <=> 2,5-Dichloro-4-oxohex-2-enedioate (R06835, EC 3.1.1.45). Catalysed by carboxymethylenebutenolidase: MAV_0487, MAV_2443, MAV_3654.
4'-Hydroxyacetophenone <=> 4-Hydroxyphenyl acetate. 4'-Hydroxyacetophenone + NADPH + H+ + Oxygen <=> 4-Hydroxyphenyl acetate + NADP+ + H2O (R06892, EC 1.14.13.84). Catalysed by 4-hydroxyacetophenone monooxygenase: MAV_2805.
1-Hydroxymethylnaphthalene <=> 1-Naphthaldehyde. 1-Hydroxymethylnaphthalene + NAD+ <=> 1-Naphthaldehyde + NADH + H+ (R06917, EC 1.1.1.1). Catalysed by alcohol dehydrogenase: MAV_5022; S-(hydroxymethyl)glutathione dehydrogenase / alcohol dehydrogenase: MAV_0705; alcohol dehydrogenase, propanol-preferring: MAV_2857.
(2-Naphthyl)methanol <=> 2-Naphthaldehyde. (2-Naphthyl)methanol + NAD+ <=> 2-Naphthaldehyde + NADH + H+ (R06927, EC 1.1.1.1). Catalysed by alcohol dehydrogenase: MAV_5022; S-(hydroxymethyl)glutathione dehydrogenase / alcohol dehydrogenase: MAV_0705; alcohol dehydrogenase, propanol-preferring: MAV_2857.
2-Phenylacetamide <=> Phenylacetic acid. 2-Phenylacetamide + H2O <=> Phenylacetic acid + Ammonia (R02540, EC 3.5.1.4). Catalysed by amidase: MAV_0676, MAV_1414, MAV_2032.
beta-1,2,3,4,5,6-Hexachlorocyclohexane <=> beta-2,3,4,5,6-Pentachlorocyclohexanol. beta-1,2,3,4,5,6-Hexachlorocyclohexane + H2O <=> beta-2,3,4,5,6-Pentachlorocyclohexanol + Hydrochloric acid (R07669, EC 3.8.1.5). Catalysed by haloalkane dehalogenase: MAV_0357, MAV_2130.
beta-2,3,4,5,6-Pentachlorocyclohexanol <=> beta-2,3,5,6-Tetrachloro-1,4-cyclohexanediol. beta-2,3,4,5,6-Pentachlorocyclohexanol + H2O <=> beta-2,3,5,6-Tetrachloro-1,4-cyclohexanediol + Hydrochloric acid (R07670, EC 3.8.1.5). Catalysed by haloalkane dehalogenase: MAV_0357, MAV_2130.
Thiobenzamide <=> Thiobenzamide S-oxide. Thiobenzamide + Oxygen + NADPH + H+ <=> Thiobenzamide S-oxide + NADP+ + H2O (R07836, EC 1.14.13.-). Catalysed by monooxygenase: MAV_0175.
Thiobenzamide S-oxide <=> Thiobenzamide S,S-dioxide. Thiobenzamide S-oxide + NADPH + H+ + Oxygen <=> Thiobenzamide S,S-dioxide + NADP+ + H2O (R07837, EC 1.14.13.-). Catalysed by monooxygenase: MAV_0175.
Benzamide <=> Benzoate. Benzamide + H2O <=> Benzoate + Ammonia (R05590, EC 3.5.1.4). Catalysed by amidase: MAV_0676, MAV_1414, MAV_2032.
2,4-Diamino-6-nitrotoluene <=> 2,4-Diamino-6-hydroxylaminotoluene (R08034, EC 1.12.99.6). Catalysed by hydrogenase large subunit: MAV_2682; hydrogenase small subunit: MAV_2681.
2,4-Diamino-6-nitrotoluene <=> 4-Acetamido-2-amino-6-nitrotoluene. 2,4-Diamino-6-nitrotoluene + Acetyl-CoA <=> 4-Acetamido-2-amino-6-nitrotoluene + CoA (R08036, EC 2.3.1.5). Catalysed by arylamine N-acetyltransferase: MAV_0595.
Links (R)-(+)-Citronellal and Citronellate. (R)-(+)-Citronellal + NAD+ + H2O <=> Citronellate + NADH + H+ (R08087, EC 1.2.1.-). Catalysed by citronellol/citronellal dehydrogenase: MAV_0855, MAV_1815, MAV_2555, MAV_3947, MAV_4172.
Links (S)-(-)-Citronellal and Citronellate. (S)-(-)-Citronellal + NAD+ + H2O <=> Citronellate + NADH + H+ (R08096, EC 1.2.1.-). Catalysed by citronellol/citronellal dehydrogenase: MAV_0855, MAV_1815, MAV_2555, MAV_3947, MAV_4172.
5-Fluoromuconolactone <=> 2-Maleylacetate. 5-Fluoromuconolactone + H2O <=> 2-Maleylacetate + Hydrofluoric acid (R08120, EC 3.1.1.45). Catalysed by carboxymethylenebutenolidase: MAV_0487, MAV_2443, MAV_3654.
4-Fluoromuconolactone <=> 2-Maleylacetate. 4-Fluoromuconolactone + H2O <=> 2-Maleylacetate + Hydrofluoric acid (R08121, EC 3.1.1.45). Catalysed by carboxymethylenebutenolidase: MAV_0487, MAV_2443, MAV_3654.
2,3,5-Trichlorodienelactone <=> 2,3,5-Trichloromaleylacetate. 2,3,5-Trichlorodienelactone + H2O <=> 2,3,5-Trichloromaleylacetate (R09136, EC 3.1.1.45). Catalysed by carboxymethylenebutenolidase: MAV_0487, MAV_2443, MAV_3654.
3-Chloro-2-methyldienelactone <=> 3-Chloro-2-methylmaleylacetate. 3-Chloro-2-methyldienelactone + H2O <=> 3-Chloro-2-methylmaleylacetate (R09220, EC 3.1.1.45). Catalysed by carboxymethylenebutenolidase: MAV_0487, MAV_2443, MAV_3654.
2-Chloro-5-methyl-cis-dienelactone <=> 2-Chloro-5-methylmaleylacetate. 2-Chloro-5-methyl-cis-dienelactone + H2O <=> 2-Chloro-5-methylmaleylacetate (R09222, EC 3.1.1.45). Catalysed by carboxymethylenebutenolidase: MAV_0487, MAV_2443, MAV_3654.
(S)-Limonene <=> (4S)-Limonene-1,2-epoxide. (S)-Limonene + NADH + H+ + Oxygen <=> (4S)-Limonene-1,2-epoxide + NAD+ + H2O (R09385, EC 1.14.13.107). Catalysed by limonene 1,2-monooxygenase: MAV_0538, MAV_2779.
(4S)-Limonene-1,2-epoxide <=> (1R,2R,4S)-Limonene-1,2-diol. (4S)-Limonene-1,2-epoxide + H2O <=> (1R,2R,4S)-Limonene-1,2-diol (R09387, EC 3.3.2.8). Catalysed by limonene-1,2-epoxide hydrolase: MAV_3633.
(S)-Limonene <=> (4S)-Limonene-1,2-epoxide. (S)-Limonene + NADPH + Oxygen + H+ <=> (4S)-Limonene-1,2-epoxide + NADP+ + H2O (R09389, EC 1.14.13.107). Catalysed by limonene 1,2-monooxygenase: MAV_0538, MAV_2779.
(R)-Limonene <=> Limonene-1,2-epoxide. (R)-Limonene + NADPH + Oxygen + H+ <=> Limonene-1,2-epoxide + NADP+ + H2O (R09393, EC 1.14.13.107). Catalysed by limonene 1,2-monooxygenase: MAV_0538, MAV_2779.
Cholesterol <=> Cholest-4-en-3-one. Cholesterol + NAD+ <=> Cholest-4-en-3-one + NADH + H+ (R09920, EC 1.1.1.145, 5.3.3.1). Catalysed by 3beta-hydroxy-Delta5-steroid dehydrogenase / steroid Delta-isomerase: MAV_1225.
5-Androstene-3,17-dione <=> Androstenedione (R09955, EC 5.3.3.1). Catalysed by steroid Delta-isomerase: MAV_0635, MAV_0704, MAV_1209, MAV_1444.
Links beta-Citronellol and (R)-(+)-Citronellal. beta-Citronellol + NAD+ <=> (R)-(+)-Citronellal + NADH + H+ (R10125, EC 1.1.1.-). Catalysed by citronellol/citronellal dehydrogenase: MAV_0855, MAV_1815, MAV_2555, MAV_3947, MAV_4172.
Links (-)-Citronellol and (S)-(-)-Citronellal. (-)-Citronellol + NAD+ <=> (S)-(-)-Citronellal + NADH + H+ (R10126, EC 1.1.1.-). Catalysed by citronellol/citronellal dehydrogenase: MAV_0855, MAV_1815, MAV_2555, MAV_3947, MAV_4172.
Methanesulfonic acid <=> Sulfite. Methanesulfonic acid + Reduced FMN + Oxygen <=> FMN + Sulfite + H2O + Formaldehyde (R10206, EC 1.14.14.34, 1.14.14.5). Catalysed by alkanesulfonate monooxygenase: MAV_3426, MAV_4628.
3,24-Dioxocholest-4-en-26-oyl-CoA <=> 3-Oxochol-4-en-24-oyl-CoA. 3,24-Dioxocholest-4-en-26-oyl-CoA + CoA <=> 3-Oxochol-4-en-24-oyl-CoA + Propanoyl-CoA (R13467, EC 2.3.1.16). Catalysed by acetyl-CoA acyltransferase: MAV_0604, MAV_0615, MAV_1863, MAV_2127, MAV_5069, MAV_0909, MAV_1276, MAV_3681, MAV_4185.
3-Oxochol-4-en-24-oyl-CoA <=> 3-Oxochol-4,22-dien-24-oyl-CoA. 3-Oxochol-4-en-24-oyl-CoA + Acceptor <=> 3-Oxochol-4,22-dien-24-oyl-CoA + Reduced acceptor (R13468, EC 1.3.99.-). Catalysed by 3-oxochol-4-en-24-oyl-CoA dehydrogenase: MAV_0587.
(22S)-Hydroxy-3-oxochol-4-en-24-oyl-CoA <=> 3,22-Dioxochol-4-en-24-oyl-CoA. (22S)-Hydroxy-3-oxochol-4-en-24-oyl-CoA + NAD+ <=> 3,22-Dioxochol-4-en-24-oyl-CoA + NADH + H+ (R13470, EC 1.1.1.-). Catalysed by (22S)-hydroxy-3-oxochol-4-en-24-oyl-CoA dehydrogenase: MAV_0654.
3,22-Dioxochol-4-en-24-oyl-CoA <=> 3-Oxopregnene-20-carboxyl-CoA. 3,22-Dioxochol-4-en-24-oyl-CoA + CoA <=> 3-Oxopregnene-20-carboxyl-CoA + Acetyl-CoA (R13471, EC 2.3.1.16). Catalysed by acetyl-CoA acyltransferase: MAV_0604, MAV_0615, MAV_1863, MAV_2127, MAV_5069, MAV_0909, MAV_1276, MAV_3681, MAV_4185.
3-Oxo-4,17-pregnadiene-20-carboxyl-CoA <=> 17-Hydroxy-3-oxo-4-pregnene-20-carboxyl-CoA. 3-Oxo-4,17-pregnadiene-20-carboxyl-CoA + H2O <=> 17-Hydroxy-3-oxo-4-pregnene-20-carboxyl-CoA (R13473, EC 4.2.1.-). Catalysed by 3-oxo-4,17-pregnadiene-20-carboxyl-CoA hydratase alpha subunit: MAV_0619; 3-oxo-4,17-pregnadiene-20-carboxyl-CoA hydratase beta subunit: MAV_0620.
17-Hydroxy-3-oxo-4-pregnene-20-carboxyl-CoA <=> Androstenedione. 17-Hydroxy-3-oxo-4-pregnene-20-carboxyl-CoA <=> Androstenedione + Propanoyl-CoA (R13474, EC 4.1.3.-). Catalysed by 17-hydroxy-3-oxo-4-pregnene-20-carboxyl-CoA lyase: MAV_0621.
(2E)-3-[(3aS,4S,5R,7aS)-5-Hydroxy-7a-methyl-1-oxooctahydro-1H-inden-4-yl]prop-2-enoyl-CoA <=> 3-[(3aS,4S,5R,7aS)-5-Hydroxy-7a-methyl-1-oxooctahydro-1H-inden-4-yl]-3-hydroxypropanoyl-CoA. (2E)-3-[(3aS,4S,5R,7aS)-5-Hydroxy-7a-methyl-1-oxooctahydro-1H-inden-4-yl]prop-2-enoyl-CoA + H2O <=> 3-[(3aS,4S,5R,7aS)-5-Hydroxy-7a-methyl-1-oxooctahydro-1H-inden-4-yl]-3-hydroxypropanoyl-CoA (R13477, EC 4.2.1.-). Catalysed by enoyl-CoA hydratase: MAV_5174.
3-[(3aS,4S,5R,7aS)-5-Hydroxy-7a-methyl-1-oxooctahydro-1H-inden-4-yl]-3-oxopropanoyl-CoA <=> (3aS,4S,5R,7aS)-5-Hydroxy-7a-methyl-1-oxooctahydro-1H-indene-4-carboxyl-CoA + Acetyl-CoA. 3-[(3aS,4S,5R,7aS)-5-Hydroxy-7a-methyl-1-oxooctahydro-1H-inden-4-yl]-3-oxopropanoyl-CoA + CoA <=> (3aS,4S,5R,7aS)-5-Hydroxy-7a-methyl-1-oxooctahydro-1H-indene-4-carboxyl-CoA + Acetyl-CoA (R13479, EC 2.3.1.16). Catalysed by acetyl-CoA acyltransferase: MAV_0604, MAV_0615, MAV_1863, MAV_2127, MAV_5069, MAV_0909, MAV_1276, MAV_3681, MAV_4185.
(3aS,4S,5R,7aS)-5-Hydroxy-7a-methyl-1-oxooctahydro-1H-indene-4-carboxyl-CoA <=> (7aS)-7a-Methyl-1,5-dioxo-2,3,5,6,7,7a-hexahydro-1H-indene-4-carboxyl-CoA (R13480). Catalysed by hydroxylacyl dehydrogenase: MAV_0602; acyl-CoA dehydrogenase: MAV_0607.
(3R)-2-(2-carboxyethyl)-3-methyl-6-oxocyclohex-1-ene-1-carboxyl-CoA <=> 9-Carboxy-6-methyl-3,7-dioxononanoyl-CoA. (3R)-2-(2-carboxyethyl)-3-methyl-6-oxocyclohex-1-ene-1-carboxyl-CoA + H2O <=> 9-Carboxy-6-methyl-3,7-dioxononanoyl-CoA (R13482, EC 4.1.-.-). Catalysed by COCHEA-CoA hydrolase alpha subunit: MAV_0609; COCHEA-CoA hydrolase beta subunit: MAV_0608.
9-Carboxy-6-methyl-3,7-dioxononanoyl-CoA <=> 7-Carboxy-4-methyl-5-oxoheptanoyl-CoA. 9-Carboxy-6-methyl-3,7-dioxononanoyl-CoA + CoA <=> 7-Carboxy-4-methyl-5-oxoheptanoyl-CoA + Acetyl-CoA (R13483, EC 2.3.1.16). Catalysed by acetyl-CoA acyltransferase: MAV_0604, MAV_0615, MAV_1863, MAV_2127, MAV_5069, MAV_0909, MAV_1276, MAV_3681, MAV_4185.

Other genes on the map:
MAV_0976: alpha-methylacyl-CoA racemase [K01796; EC 5.1.99.4]
MAV_1284: Mcr protein [K01796; EC 5.1.99.4]
MAV_1893: Mcr protein [K01796; EC 5.1.99.4]
MAV_2653: fatty acid-CoA racemase [K01796; EC 5.1.99.4]
MAV_0617: putative acyl-CoA dehydrogenase [K22821; EC 1.3.99.-]
MAV_0618: putative acyl-CoA dehydrogenase [K22822; EC 1.3.99.-]
MAV_0623: MaoC like domain protein [K28218; EC 4.2.1.-]
MAV_0597: putative acyl-CoA dehydrogenase [K28221; EC 1.3.99.-]
MAV_0601: putative acyl-CoA dehydrogenase [K28222; EC 1.3.99.-]
MAV_0612: short chain dehydrogenase [K28225; EC 1.1.-.-]
MAV_0610: enoyl-CoA hydratase [K28227; EC 4.1.-.-]
MAV_0599: putative acyl-CoA dehydrogenase [K28230; EC 1.3.99.-]
MAV_0598: putative acyl-CoA dehydrogenase [K28231; EC 1.3.99.-]
MAV_0670: enoyl-CoA hydratase [K28232; EC 4.2.1.-]

Modules complete in this genome:
Pentose phosphate pathway (Pentose phosphate cycle) (M00004)
Pentose phosphate pathway, oxidative phase, glucose-6P => ribulose-5P (M00006)
Pentose phosphate pathway, non-oxidative phase, fructose-6P => ribose-5P (M00007)
Assimilatory sulfate reduction, sulfate => H2S (M00176)
Trans-cinnamate degradation, trans-cinnamate => acetyl-CoA (M00545)
Dissimilatory nitrate reduction, nitrate => ammonia (M00530)
Phosphate acetyltransferase-acetate kinase pathway, acetyl-CoA => acetate (M00579)
CAM (Crassulacean acid metabolism), dark (M00168)
Methylcitrate cycle (M00982)

Related pathways:
Glycolysis / Gluconeogenesis; Citrate cycle (TCA cycle); Pentose phosphate pathway; Fructose and mannose metabolism; Ascorbate and aldarate metabolism; Purine metabolism; Glycine, serine and threonine metabolism; Lysine biosynthesis; Lysine degradation; Tyrosine metabolism; Phenylalanine metabolism; Chlorocyclohexane and chlorobenzene degradation; Benzoate degradation; Fluorobenzoate degradation; Inositol phosphate metabolism; Pyruvate metabolism; Dioxin degradation; Xylene degradation; Toluene degradation; Chloroalkane and chloroalkene degradation; Naphthalene degradation; Aminobenzoate degradation; Glyoxylate and dicarboxylate metabolism; Nitrotoluene degradation; Styrene degradation; Methane metabolism; Vitamin B6 metabolism; Nicotinate and nicotinamide metabolism; Limonene degradation; Pinene, camphor and geraniol degradation; Nitrogen metabolism; Sulfur metabolism; Caprolactam degradation; Steroid degradation
